Organism: Bos taurus
Category: Metabolic
Propagated by homology from PW034434

Description:
A triglyceride (TG, triacylglycerol, TAG, or triacylglyceride) is an ester derived from glycerol and three fatty acids. Triglycerides are the main constituents of body fat in humans and other animals, as well as vegetable fat. They are also present in the blood to enable the bidirectional transference of adipose fat and blood glucose from the liver, and are a major component of human skin oils (Wikipedia). De novo biosynthesis of triglycerides is also known as the phosphatidic acid pathway, and it is mainly associated with the liver and adipose tissue. All membrane-localized enzymes are coloured dark green in the image. First, dihydroxyacetone phosphate (or glycerone phosphate) from glycolysis is used by the cytosolic enzyme glycerol-3-phosphate dehydrogenase [NAD(+)] to synthesize sn-glycerol 3-phosphate. Second, the mitochondrial outer membrane enzyme glycerol-3-phosphate acyltransferase esterifies an acyl-group to the sn-1 position of sn-glycerol 3-phosphate to form 1-acyl-sn-glycerol 3-phosphate (lysophosphatidic acid or LPA). The next three steps are localized to the endoplasmic reticulum membrane. The enzyme 1-acyl-sn-glycerol-3-phosphate acyltransferase converts LPA into phosphatidic acid (1,2-diacyl-sn-glycerol 3-phosphate) by esterifying an acyl-group to the sn-2 position of the glycerol backbone. Next, magnesium-dependent phosphatidate phosphatase catalyzes the conversion of phosphatidic acid into diacylglycerol. Last, the enzyme diacylglycerol O-acyltransferase synthesizes triacylglycerol from diacylglycerol and a fatty acyl-CoA.

Reactions:
1. NADH + Dihydroxyacetone phosphate + Hydrogen Ion => NAD + Glycerol 3-phosphate; enzyme: Glycerol-3-phosphate dehydrogenase [NAD(+)], cytoplasmic (GPD1)
2. Nonadecanoyl-CoA + Glycerol 3-phosphate => Coenzyme A + LPA(19:0/0:0); enzyme: Dihydroxyacetone phosphate acyltransferase (GNPAT)
3. Transport: LPA(19:0/0:0) [Mitochondrial Outer Membrane] => LPA(19:0/0:0) [Endoplasmic Reticulum Membrane]
4. Isoheneicosanoyl-CoA + LPA(19:0/0:0) => Coenzyme A + PA(19:0/i-21:0); enzyme: 1-acyl-sn-glycerol-3-phosphate acyltransferase alpha (AGPAT1)
5. Water + PA(19:0/i-21:0) => DG(19:0/i-21:0/0:0) + Phosphate; enzyme: Lipin 1 (LPIN1)
6. DG(19:0/i-21:0/0:0) + Isotridecanoyl-CoA => Coenzyme A + TG(19:0/i-21:0/i-13:0); enzyme: Diacylglycerol O-acyltransferase 1 (DGAT1)

Linked pathways:
Glycolysis via Dihydroxyacetone phosphate

Proteins:
Glycerol-3-phosphate dehydrogenase [NAD(+)], cytoplasmic (GPD1, Q5EA88); Dihydroxyacetone phosphate acyltransferase (GNPAT, A4IF87); Lipin 1 (LPIN1, E1BPE8); Diacylglycerol O-acyltransferase 1 (DGAT1, Q8MK44); 1-acyl-sn-glycerol-3-phosphate acyltransferase alpha (AGPAT1, Q95JH2)

Metabolites:
Coenzyme A; DG(19:0/i-21:0/0:0); Dihydroxyacetone phosphate; Glycerol 3-phosphate; Hydrogen Ion; Isoheneicosanoyl-CoA; Isotridecanoyl-CoA; LPA(19:0/0:0); NAD; NADH; Nonadecanoyl-CoA; PA(19:0/i-21:0); Phosphate; TG(19:0/i-21:0/i-13:0); Water

References:
PMID 8944226

Pathway: De Novo Triacylglycerol Biosynthesis TG(19:0/i-21:0/i-13:0) (SMP0109033, PW110076)